AGORA2 Salmonella enterica subsp enterica serovar Montevideo str 414877: Aminobenzoate degradation
Organism: Salmonella enterica subsp enterica serovar Montevideo str 414877
9 reactions and 10 genes.

1. 4 Hydroxybenzaldehyde NADP oxidoreductase (4HBALDDH)
   4-Hydroxybenzaldehyde (iJN746) + H2O + NADP+ -> 4-hydroxybenzoate + 2 H+ + NADPH  (cytosol)
   Genes: WP_000218344.1

2. 4 hydroxybenzoate carboxy lyase phenol forming (4HBZCL)
   4-hydroxybenzoate + H+ <-> CO2 + Phenol  (cytosol)
   Genes: SEEM877_RS34110

3. Aryl dialkyl phosphate hydrolase (ADAPH)
   Aryl dialkyl phosphate + H2O <-> Dialkyl phosphate + H+ + Phenol  (cytosol)
   Genes: WP_001530701.1 or SEEM877_RS43770

4. 4-Nitrophenyl phosphate phosphohydrolase (4NTPPH2), EC 3.1.3.1, 3.1.3.2, 3.1.3.41
   4-nitrophenyl phosphate(2-) + H2O -> H+ + phosphate + 4-Hydroxynitrobenzene, p-Nitrophenol  (cytosol)
   Genes: WP_000985570.1 or WP_000217906.1

5. ATP:anthranilate N-adenylyltransferase (AAT)
   anthranilate + ATP <-> N-Adenylylanthranilate + Diphosphate  (cytosol)
   Genes: SEEM877_RS35300

6. 4-aminobenzoate,NADPH:oxygen oxidoreductase (1-hydroxylating, decarboxylating) (ABZOOR)
   4-Aminobenzoate + 2 H+ + NADPH + O2 -> 4-Aminophenol + CO2 + H2O + NADP+  (cytosol)
   Genes: SEEM877_RS0122195

7. 4-aminobenzoate,NADH:oxygen oxidoreductase (1-hydroxylating, decarboxylating) (ABZOR)
   4-Aminobenzoate + 2 H+ + NADH + O2 -> 4-Aminophenol + CO2 + H2O + NAD+  (cytosol)
   Genes: SEEM877_RS0122195

8. Acylamide aminohydrolase (BZAMAH), EC 3.5.1.4
   Benzamide + H2O -> benzoate + Ammonium  (cytosol)
   Genes: SEEM877_RS44330

9. Dihydrophloroglucinol hydrolase (DHPGH)
   Dihydrophloroglucinol + H2O <-> 3-Hydroxy-5-oxohexanoate + H+  (cytosol)
   Genes: SEEM877_RS30780

Genes: WP_000218344.1, SEEM877_RS34110, WP_000985570.1, WP_000217906.1, SEEM877_RS35300, SEEM877_RS0122195, WP_001530701.1, SEEM877_RS43770, SEEM877_RS44330, SEEM877_RS30780